One subsystem of AGORA2 Escherichia coli O5 K4 L H4 str ATCC 23502, a genome-scale metabolic model of Escherichia coli O5 K4 L H4 str ATCC 23502, version 2.01: 4 reactions and 3 genes.

1. Dimethylallyltranstransferase, EC 2.5.1.1
   Dimethylallyl diphosphate + Isopentenyl diphosphate → Geranyl diphosphate + Diphosphate  (cytosol)
   Genes: unknown gene and ECK4_RS14900 and unknown gene and ECK4_RS18570

2. Geranyltranstransferase, EC 2.5.1.10
   Geranyl diphosphate + Isopentenyl diphosphate → Farnesyl diphosphate + Diphosphate  (cytosol)
   Genes: unknown gene and ECK4_RS14900 and unknown gene and ECK4_RS18570

3. Farnesyltranstransferase, EC 2.5.1.29
   Farnesyl diphosphate + Isopentenyl diphosphate → 2-trans,6-trans,10-trans-geranylgeranyl diphosphate(3-) + Diphosphate  (cytosol)
   Genes: ECK4_RS14900

4. Farnesyltranstransferase (Trans, Trans, Cis-Geranylgeranyl Diphosphate-Generating), EC 2.5.1.-
   Farnesyl diphosphate + Isopentenyl diphosphate → Diphosphate + trans,trans,cis-Geranylgeranyl diphosphate  (cytosol)
   Genes: ECK4_RS12415

Genes: ECK4_RS14900, ECK4_RS18570, ECK4_RS12415

Subsystem: Cholesterol metabolism